Generic genome-scale metabolic model of Homo sapiens (QuantitativeBiology/ai-hackathon-humangem): Beta oxidation of di-unsaturated fatty acids (n-6) (peroxisomal)
Organism: Homo sapiens
18 reactions and 10 genes.

- FAD + linoleoyl-CoA <=> FADH2 + trans,cis,cis-2,9,12-octadecatrienoyl-CoA in the peroxisome. long-chain-acyl-CoA dehydrogenase (linoleoyl-CoA) (EC 1.3.8.8, 1.3.3.6), encoded by ACOX3 or ACOX1. PMID 10407780, 11356167, 8973539.
- H2O + trans,cis,cis-2,9,12-octadecatrienoyl-CoA => (3S)-3-hydroxylinoleoyl-CoA in the peroxisome. enoyl-CoA hydratase (trans,cis,cis-2,9,12-octadecatrienoyl-CoA) (EC 4.2.1.17), encoded by HADHA and EHHADH and ECI1 and ECI2. PMID 9920399, 10407780, 7923814, 9568246.
- (3S)-3-hydroxylinoleoyl-CoA + NAD+ => 3-oxolinoleoyl-CoA + H+ + NADH in the peroxisome. 3-hydroxyacyl-CoA dehydrogenase ((3S)-3-hydroxylinoleoyl-CoA) (EC 1.1.1.35, 1.1.1.211), encoded by ACAA1 and EHHADH and HSD17B4. PMID 7846063.
- 3-oxolinoleoyl-CoA + CoA => acetyl-CoA + cis,cis-palmito-7,10-dienoyl-CoA in the peroxisome. acetyl-CoA C-acyltransferase (3-oxolinoleoyl-CoA) (EC 2.3.1.16), encoded by ACAA1 and MYO5B. PMID 10407780, 9920399, 7923814, 9568246.
- cis,cis-palmito-7,10-dienoyl-CoA + FAD <=> FADH2 + trans,cis,cis-2,7,10-hexadecatrienoyl-CoA in the peroxisome. long-chain-acyl-CoA dehydrogenase (cis,cis-palmito-7,10-dienoyl-CoA) (EC 1.3.8.8, 1.3.3.6), encoded by ACOX3 or ACOX1. PMID 10407780, 11356167, 8973539.
- H2O + trans,cis,cis-2,7,10-hexadecatrienoyl-CoA => (3S)-3-hydroxy-cis,cis-palmito-7,10-dienoyl-CoA in the peroxisome. enoyl-CoA hydratase (trans,cis,cis-2,7,10-hexadecatrienoyl-CoA) (EC 4.2.1.17), encoded by HADHA and EHHADH and ECI1 and ECI2. PMID 9920399, 9568246, 7923814, 10407780, 7775433, 10407780.
- (3S)-3-hydroxy-cis,cis-palmito-7,10-dienoyl-CoA + NAD+ => 3-oxo-cis,cis-7,10-hexadecadienoyl-CoA + H+ + NADH in the peroxisome. 3-hydroxyacyl-CoA dehydrogenase (EC 1.1.1.35, 1.1.1.211), encoded by ACAA1 and EHHADH and HSD17B4. PMID 10407780, 7775433.
- 3-oxo-cis,cis-7,10-hexadecadienoyl-CoA + CoA => acetyl-CoA + (5Z,8Z)-tetradecadienoyl-CoA in the peroxisome. acetyl-CoA C-acyltransferase (3-oxo-cis,cis-7,10-hexadecadienoyl-CoA) (EC 2.3.1.16), encoded by ACAA1 and MYO5B. PMID 10407780, 9568246, 7923814, 9920399, 7775433, 10407780.
- (5Z,8Z)-tetradecadienoyl-CoA + FAD <=> FADH2 + trans-2-cis,cis-5,8-tetradecatrienoyl-CoA in the peroxisome. long-chain-acyl-CoA dehydrogenase (cis,cis-myristo-5,8-dienoyl-CoA) (EC 1.3.8.8, 1.3.3.6), encoded by ACOX3 or ACOX1. PMID 10407780, 11356167, 8973539.
- H2O + trans-2-cis,cis-5,8-tetradecatrienoyl-CoA => 3(S)-hydroxy-(5Z,8Z)-tetradecadienoyl-CoA in the peroxisome. enoyl-CoA hydratase (trans-2-cis,cis-5,8-tetradecatrienoyl-CoA) (EC 4.2.1.17), encoded by HADHA and EHHADH and ECI1 and ECI2. PMID 9920399, 10407780, 7923814, 9568246.
- 3(S)-hydroxy-(5Z,8Z)-tetradecadienoyl-CoA + NAD+ => 3-oxo-cis,cis-5,8-tetradecadienoyl-CoA + H+ + NADH in the peroxisome. 3-hydroxyacyl-CoA dehydrogenase (3(S)-hydroxy-(5Z,8Z)-tetradecadienoyl-CoA) (EC 1.1.1.35, 1.1.1.211), encoded by ACAA1 and EHHADH and HSD17B4. PMID 11451959.
- 3-oxo-cis,cis-5,8-tetradecadienoyl-CoA + CoA => acetyl-CoA + cis,cis-3,6-dodecadienoyl-CoA in the peroxisome. acetyl-CoA C-acyltransferase (3-oxo-cis,cis-5,8-tetradecadienoyl-CoA) (EC 2.3.1.16), encoded by ACAA1 or SCP2. PMID 10407780, 9920399, 7923814, 9568246.
- cis,cis-3,6-dodecadienoyl-CoA => trans,cis-lauro-2,6-dienoyl-CoA in the peroxisome. cis,cis-3,6-Dodecadienoyl-CoA delta3-cis-delta2-trans-isomerase (EC 5.3.3.8), encoded by HADHA and EHHADH and ECI1 and ECI2. PMID 10407780.
- H2O + trans,cis-lauro-2,6-dienoyl-CoA => (3S)-3-hydroxydodec-cis-6-enoyl-CoA in the peroxisome. enoyl-CoA hydratase (trans,cis-lauro-2,6-dienoyl-CoA) (EC 4.2.1.17), encoded by HADHA and EHHADH and ECI1 and ECI2. PMID 9920399, 10407780, 7923814, 9568246.
- (3S)-3-hydroxydodec-cis-6-enoyl-CoA + NAD+ => 3-oxolaur-6-cis-enoyl-CoA + H+ + NADH in the peroxisome. 3-hydroxyacyl-CoA dehydrogenase ((3S)-3-hydroxydodec-cis-6-enoyl-CoA) (EC 1.1.1.35, 1.1.1.211), encoded by ACAA1 and EHHADH and HSD17B4.
- 3-oxolaur-6-cis-enoyl-CoA + CoA => 4-cis-decenoyl-CoA + acetyl-CoA in the peroxisome. acetyl-CoA C-acyltransferase (3-oxolaur-6-cis-enoyl-CoA) (EC 2.3.1.16), encoded by ACAA1 and MYO5B. PMID 7923814, 9920399, 10407780, 9568246.
- 4-cis-decenoyl-CoA => 2 H+ + 2-trans-4-cis-decadienoyl-CoA in the peroxisome. acyl-CoA oxidase (4-cis-decenoyl-CoA) (EC 1.3.3.6), encoded by ACOX3 or ACOX1. PMID 8973539, 10407780, 11356167.
- (2E)-decenoyl-CoA <=> trans-3-decenoyl-CoA in the peroxisome. Delta(3)-Delta(2)-enoyl-CoA isomerase ((2E)-decenoyl-CoA) (EC 5.3.3.8), encoded by HADHA and EHHADH and ECI1 and ECI2.